Taurine and hypotaurine metabolism in Syntrophobacter fumaroxidans (strain DSM 10017 / MPOB)
Subsystem of Path2Models BMID000000140252, a genome-scale metabolic model of Syntrophobacter fumaroxidans (strain DSM 10017 / MPOB). It holds 4 reactions and 12 genes.
The model assigns no subsystems; reactions are grouped by the KEGG pathway of their KEGG reaction, so a group may be only a fragment of its pathway. Arrows are two-way because the pipeline did not curate directions.

1. L-Alanine:NAD+ oxidoreductase (deaminating) (MNXR621_i), EC 1.4.1.1
   H2O + L-alanine zwitterion + NAD(+) <-> H(+) + NADH(2-) + NH4(+) + pyruvate  (intracellular)
   Genes: Sfum_3106 or MetaCyc_GH6P_3159_MONOMER

2. L-glutamate:NAD+ oxidoreductase (deaminating) (MNXR32818_i), EC 1.4.1.2, 1.4.1.3, 1.4.1.4
   H2O + NAD(+) + L-glutamate <-> H(+) + NADH(2-) + NH4(+) + 2-oxoglutarate  (intracellular)
   Genes: Sfum_3244 or Sfum_3265 or Sfum_1171 or Sfum_1665 or Sfum_1724 or Sfum_2150

3. acetyl-CoA:phosphate acetyltransferase (MNXR4502_i), EC 2.3.1.8
   CoA + acetyl phosphate(2-) <-> acetyl-CoA(4-) + phosphate  (intracellular)
   Genes: Sfum_1472 or MetaCyc_GH6P_1502_MONOMER

4. ATP:acetate phosphotransferase (MNXR390_i), EC 2.7.2.1, 2.7.2.15
   acetyl phosphate(2-) + ADP <-> acetate + ATP  (intracellular)
   Genes: Sfum_1473 or MetaCyc_GH6P_1503_MONOMER

Genes: Sfum_3106, MetaCyc_GH6P_3159_MONOMER, Sfum_3244, Sfum_3265, Sfum_1171, Sfum_1665, Sfum_1724, Sfum_2150, Sfum_1472, MetaCyc_GH6P_1502_MONOMER, Sfum_1473, MetaCyc_GH6P_1503_MONOMER